One subsystem of Path2Models BMID000000142090, a genome-scale metabolic model of Ralstonia solanacearum (strain Po82): 2 reactions and 3 genes.
The model assigns no subsystems; reactions are grouped by the KEGG pathway of their KEGG reaction, so a group may be only a fragment of its pathway. Arrows are two-way because the pipeline did not curate directions.

reaction | equation | compartment | EC | gene rule | PMID
1-hydroxymethylnaphthalene:NAD+ oxidoreductase | H(+) + NADH(2-) + 1-naphthaldehyde <=> (1-naphthyl)methanol + NAD(+) | intracellular | 1.1.1.1 | RSPO_c00351 or RSPO_c01555 or RSPO_c02756 | -
(2-naphthyl)methanol:NAD+ oxidoreductase | H(+) + NADH(2-) + 2-naphthaldehyde <=> (2-naphthyl)methanol + NAD(+) | intracellular | 1.1.1.1, 1.1.1.90 | RSPO_c00351 or RSPO_c01555 or RSPO_c02756 | -

Subsystem: Naphthalene degradation